A KEGG organism pathway
Organism: Limosilactobacillus reuteri subsp. reuteri DSM 20016 (Prokaryotes > Bacteria > Bacilli > Limosilactobacillus)
The steps and any description are KEGG's general ones. This genome's genes are matched to them by orthology.

## Reactions
2-Hydroxy-2,4-pentadienoate => 4-Hydroxy-2-oxopentanoate. 2-Hydroxy-2,4-pentadienoate + H2O <=> 4-Hydroxy-2-oxopentanoate (R02601, EC 4.2.1.80). Catalysed by 2-keto-4-pentenoate hydratase: Lreu_1904.
2-Hydroxymuconate <=> gamma-Oxalocrotonate (R03966, EC 5.3.2.6). Catalysed by 4-oxalocrotonate tautomerase: Lreu_1066.

This pathway is Dioxin degradation - Limosilactobacillus reuteri subsp. reuteri DSM 20016.
KEGG pathway lre00621
Class: Metabolism > Xenobiotics biodegradation and metabolism
